S90_minglc_871_04-11-2021 (andreas-wagner-uzh/community-assembly-2022): Primary bile acid biosynthesis
Organism: an organism or community that the file does not name
3 reactions.
The model file names no subsystems; reactions are grouped by the subsystem or pathway that their identifiers have in BiGG, VMH, KEGG or MetaCyc, so a group may be only a fragment of its pathway.

1. cholest-5-ene-3beta,7alpha-diol:NAD+ 3-oxidoreductase
   NAD + 7alpha-Hydroxycholesterol -> NADH + H+ + 7alpha-Hydroxycholest-4-en-3-one  (cytosol)

2. 3alpha,7alpha,12alpha-trihydroxy-5beta-cholestanoate,NADPH:oxygenoxidoreductase (26-hydroxylating)
   NADPH + O2 + H+ + 3alpha,7alpha,12alpha-Trihydroxy-5beta-cholestan-26-al -> H2O + NADP + 3alpha,7alpha,12alpha-Trihydroxy-5beta-cholestanate  (cytosol)

3. choloyl-CoA hydrolase
   H2O + Choloyl-CoA <-> CoA + Cholate  (cytosol)